wProt1_new (hongzhonglu/digital_cell_course): Transport (part 25 of 30)
Organism: Saccharomyces cerevisiae S288C
4660 reactions and 561 genes.
The model file names no subsystems; reactions are grouped by the subsystem or pathway that their identifiers have in BiGG, VMH, KEGG or MetaCyc, so a group may be only a fragment of its pathway.

3556. sphingoid base-phosphate phosphatase (phytosphingosine 1-phosphate) (No1) (r_1004No1)
   pmet_r_1004 [er] + 3.33467e-07 prot_P47013 [cytosol] -> phosphate [er] + phytosphingosine [er]
   Genes: LCB3

3557. sphingoid base-phosphate phosphatase (phytosphingosine 1-phosphate) (No2) (r_1004No2)
   pmet_r_1004 [er] + 3.33467e-07 prot_P23501 [cytosol] -> phosphate [er] + phytosphingosine [er]
   Genes: YSR3

3558. sphingoid base-phosphate phosphatase (sphinganine 1-phosphatase) (No1) (r_1005No1)
   3.33467e-07 prot_P47013 [cytosol] + pmet_r_1005 [er] -> phosphate [er] + sphinganine [er]
   Genes: LCB3

3559. sphingoid base-phosphate phosphatase (sphinganine 1-phosphatase) (No2) (r_1005No2)
   3.33467e-07 prot_P23501 [cytosol] + pmet_r_1005 [er] -> phosphate [er] + sphinganine [er]
   Genes: YSR3

3560. sphingolipid long chain base kinase (phytosphingosine) (No1) (r_1006No1)
   pmet_r_1006 [er] + 0.00650533 prot_Q06147 [cytosol] -> ADP [er] + H+ [er] + phytosphingosine 1-phosphate [er]
   Genes: LCB5

3561. phytosphingosine 1-phosphate [endoplasmic reticulum] SLIME rxn (r_4077)
   phytosphingosine 1-phosphate [er] -> 0.397493 long-chain base phosphate backbone [er] + 0.284483 C18:0 chain [cytosol]

3562. long-chain base phosphate transport (r_4056)
   long-chain base phosphate backbone [er] -> long-chain base phosphate backbone [cytosol]

3563. Phytosphingosine phosphate lyase (No1) (r_0921No1)
   phytosphingosine 1-phosphate [er] + 6.45995e-06 prot_Q05567 [cytosol] -> 2-hydroxyhexadecanal [er] + O-phosphoethanolamine [er]
   Genes: DPL1

3564. sphingolipid long chain base kinase (phytosphingosine) (No2) (r_1006No2)
   pmet_r_1006 [er] + 0.00650533 prot_Q12246 [cytosol] -> ADP [er] + H+ [er] + phytosphingosine 1-phosphate [er]
   Genes: LCB4

3565. sphingolipid long chain base kinase (sphinganine) (No1) (r_1007No1)
   0.00650533 prot_Q06147 [cytosol] + pmet_r_1007 [er] -> ADP [er] + H+ [er] + sphinganine 1-phosphate [er]
   Genes: LCB5

3566. sphinganine 1-phosphate [endoplasmic reticulum] SLIME rxn (r_4079)
   sphinganine 1-phosphate [er] -> 0.380485 long-chain base phosphate backbone [er] + 0.284483 C18:0 chain [cytosol]

3567. sphinganine phosphate lyase (No1) (r_1003No1)
   sphinganine 1-phosphate [er] + 6.45995e-06 prot_Q05567 [cytosol] -> hexadecanal [er] + O-phosphoethanolamine [er]
   Genes: DPL1

3568. sphingolipid long chain base kinase (sphinganine) (No2) (r_1007No2)
   0.00650533 prot_Q12246 [cytosol] + pmet_r_1007 [er] -> ADP [er] + H+ [er] + sphinganine 1-phosphate [er]
   Genes: LCB4

3569. succinate dehydrogenase (ubiquinone-6) (No1) (r_1021No1)
   pmet_r_1021 [mitochondrion] + 1.66334e-06 prot_P37298 [cytosol] + 1.66334e-06 prot_P47052 [cytosol] + 1.66334e-06 prot_P33421 [cytosol] + 1.66334e-06 prot_P21801 [cytosol] -> fumarate [mitochondrion] + ubiquinol-6 [mitochondrion]
   Genes: SDH4 and SDH9 and SDH3 and SDH2

3570. succinate dehydrogenase (ubiquinone-6) (No2) (r_1021No2)
   pmet_r_1021 [mitochondrion] + 1.66334e-06 prot_P37298 [cytosol] + 1.66334e-06 prot_P33421 [cytosol] + 1.66334e-06 prot_P21801 [cytosol] + 1.66334e-06 prot_Q00711 [cytosol] -> fumarate [mitochondrion] + ubiquinol-6 [mitochondrion]
   Genes: SDH4 and SDH3 and SDH1 and SDH2

3571. succinate dehydrogenase (ubiquinone-6) (No3) (r_1021No3)
   pmet_r_1021 [mitochondrion] + 1.66334e-06 prot_P47052 [cytosol] + 1.66334e-06 prot_P33421 [cytosol] + 1.66334e-06 prot_P21801 [cytosol] + 1.66334e-06 prot_Q06236 [cytosol] -> fumarate [mitochondrion] + ubiquinol-6 [mitochondrion]
   Genes: SHH4 and SDH9 and SDH3 and SDH2

3572. sucrose hydrolyzing enxyme (No1) (r_1024No1)
   H2O [extracellular space] + sucrose [extracellular space] + 8.09848e-08 prot_P00724 [cytosol] -> D-fructose [extracellular space] + D-glucose [extracellular space]
   Genes: SUC2

3573. D-fructose transport (r_1134)
   D-fructose [extracellular space] + H+ [extracellular space] -> D-fructose [cytosol] + H+ [cytosol]
   Genes: HXT15 or HXT7 or HXT6 or HXT3 or HXT13 or HXT10 or HXT4 or HXT1 or HXT5 or HXT8 or HXT9 or HXT16 or HXT2 or HXT17 or HXT11

3574. Probable metabolite transport protein YBR241C (r_4168)
   D-fructose [cytosol] -> D-fructose [vacuole]
   Genes: VVS1 or VPS73

3575. Probable metabolite transport protein YBR241C (reversible) (r_4168_REV)
   D-fructose [vacuole] -> D-fructose [cytosol]
   Genes: VVS1 or VPS73

3576. thiamin diphosphatase (No1) (r_1032No1)
   2 H2O [extracellular space] + TDP [extracellular space] + 4.02576e-06 prot_P24031 [cytosol] -> H+ [extracellular space] + 2 phosphate [extracellular space] + thiamine [extracellular space]
   Genes: PHO3

3577. thiamine transport (r_1270)
   H+ [extracellular space] + thiamine [extracellular space] -> H+ [cytosol] + thiamine [cytosol]
   Genes: THI7 or NRT1 or THI72

3578. thiamin phosphatase (No1) (r_1033No1)
   H2O [extracellular space] + TMP [extracellular space] + 2.98994e-07 prot_P24031 [cytosol] -> phosphate [extracellular space] + thiamine [extracellular space]
   Genes: PHO3

3579. thioredoxin (No1) (r_1037No1)
   2.90259e-07 prot_P22803 [cytosol] + pmet_r_1037 [nucleus] + 2.90259e-07 prot_P40553 [cytosol] -> 2 H2O [nucleus] + TRX1 disulphide [nucleus]
   Genes: TRX2 and DOT5

3580. thioredoxin (No2) (r_1037No2)
   2.90259e-07 prot_P22217 [cytosol] + pmet_r_1037 [nucleus] + 2.90259e-07 prot_P40553 [cytosol] -> 2 H2O [nucleus] + TRX1 disulphide [nucleus]
   Genes: DOT5 and TRX1

3581. thioredoxin reductase (NADPH) (No1) (r_1039No1)
   8.34168e-06 prot_P25372 [cytosol] + pmet_r_1039 [mitochondrion] + 8.34168e-06 prot_P38816 [cytosol] -> NADP(+) [mitochondrion] + TRX1 [mitochondrion]
   Genes: TRX3 and TRR2

3582. hydrogen peroxide reductase (thioredoxin) (No1) (r_0551No1)
   hydrogen peroxide [mitochondrion] + TRX1 [mitochondrion] + 2.90259e-07 prot_P34227 [cytosol] + 2.90259e-07 prot_P25372 [cytosol] -> 2 H2O [mitochondrion] + TRX1 disulphide [mitochondrion]
   Genes: PRX1 and TRX3

3583. thioredoxin reductase (NADPH) (No2) (r_1039No2)
   3.08642e-07 prot_P41921 [cytosol] + 3.08642e-07 prot_P25372 [cytosol] + pmet_r_1039 [mitochondrion] -> NADP(+) [mitochondrion] + TRX1 [mitochondrion]
   Genes: TRX3 and GLR1

3584. elongase II or III (3-oxoicosanoyl-CoA) (No1) (r_2157No1)
   0.000102881 prot_P25358 [cytosol] + pmet_r_2157 [erm] -> carbon dioxide [erm] + coenzyme A [erm] + 3-oxoicosanoyl-CoA [erm]
   Genes: ELO2

3585. B-ketoacyl-CoA reductase (3-hydroxyicosanoyl-CoA) (No1) (r_2164No1)
   H+ [erm] + 3-oxoicosanoyl-CoA [erm] + NADPH [erm] + 2.36407e-06 prot_P38286 [cytosol] -> NADP(+) [erm] + 3-hydroxyicosanoyl-CoA [erm]
   Genes: IFA38

3586. B-hydroxyacyl-CoA dehydratase (trans-icos-2-enoyl-CoA) (No1) (r_2171No1)
   3-hydroxyicosanoyl-CoA [erm] + 2.95508e-10 prot_P40857 [cytosol] -> H2O [erm] + trans-icos-2-enoyl-CoA [erm]
   Genes: PHS1

3587. trans-2-enoyl-CoA reductase (n-C20:0CoA) (No1) (r_2178No1)
   H+ [erm] + NADPH [erm] + trans-icos-2-enoyl-CoA [erm] + 0.00645995 prot_Q99190 [cytosol] -> icosanoyl-CoA [erm] + NADP(+) [erm]
   Genes: TSC13

3588. icosanoyl-CoA transport, cytoplasm-ER membrane (reversible) (r_3521_REV)
   icosanoyl-CoA [erm] -> icosanoyl-CoA [cytosol]

3589. fatty acyl-CoA transport via ABC system (C20:0) (r_2225)
   ATP [cytosol] + H2O [cytosol] + icosanoyl-CoA [cytosol] -> ADP [cytosol] + H+ [cytosol] + phosphate [cytosol] + icosanoyl-CoA [compartment p]
   Genes: PXA2 and PXA1

3590. icosanoyl-CoA transport, cytoplasm-ER membrane (r_3521)
   icosanoyl-CoA [cytosol] -> icosanoyl-CoA [erm]

3591. icosanoyl-CoA transport, cell envelope-cytoplasm (reversible) (r_3612_REV)
   icosanoyl-CoA [cytosol] -> icosanoyl-CoA [ce]

3592. icosanoyl-CoA transport, cell envelope-cytoplasm (r_3612)
   icosanoyl-CoA [ce] -> icosanoyl-CoA [cytosol]

3593. fatty-acid--CoA ligase (arachidate), cell envelope (reversible) (No1) (r_2209_REVNo1)
   AMP [ce] + diphosphate [ce] + icosanoyl-CoA [ce] + 0.000792707 prot_P39002 [cytosol] -> ATP [ce] + coenzyme A [ce] + arachidate [ce]
   Genes: FAA3

3594. fatty-acid--CoA ligase (arachidate), cell envelope (No1) (r_2209No1)
   ATP [ce] + coenzyme A [ce] + arachidate [ce] + 0.00957854 prot_P39002 [cytosol] -> AMP [ce] + diphosphate [ce] + icosanoyl-CoA [ce]
   Genes: FAA3

3595. B-hydroxyacyl-CoA dehydratase (trans-icos-2-enoyl-CoA) (reversible) (No1) (r_2171_REVNo1)
   H2O [erm] + trans-icos-2-enoyl-CoA [erm] + 2.95508e-10 prot_P40857 [cytosol] -> 3-hydroxyicosanoyl-CoA [erm]
   Genes: PHS1

3596. elongase II or III (3-oxoicosanoyl-CoA) (No2) (r_2157No2)
   pmet_r_2157 [erm] + 0.000102881 prot_P40319 [cytosol] -> carbon dioxide [erm] + coenzyme A [erm] + 3-oxoicosanoyl-CoA [erm]
   Genes: ELO3

3597. elongase II or III (3-oxodocosanoyl-CoA) (No1) (r_2158No1)
   0.000102881 prot_P25358 [cytosol] + pmet_r_2158 [erm] -> carbon dioxide [erm] + coenzyme A [erm] + 3-oxodocosanoyl-CoA [erm]
   Genes: ELO2

3598. B-ketoacyl-CoA reductase (3-hydroxydocosanoyl-CoA) (No1) (r_2165No1)
   H+ [erm] + 3-oxodocosanoyl-CoA [erm] + NADPH [erm] + 2.36407e-06 prot_P38286 [cytosol] -> NADP(+) [erm] + 3-hydroxydocosanoyl-CoA [erm]
   Genes: IFA38

3599. B-hydroxyacyl-CoA dehydratase (trans-docos-2-enoyl-CoA) (No1) (r_2172No1)
   3-hydroxydocosanoyl-CoA [erm] + 2.95508e-10 prot_P40857 [cytosol] -> H2O [erm] + trans-docos-2-enoyl-CoA [erm]
   Genes: PHS1

3600. trans-2-enoyl-CoA reductase (n-C22:0CoA) (No1) (r_2179No1)
   H+ [erm] + NADPH [erm] + trans-docos-2-enoyl-CoA [erm] + 0.00645995 prot_Q99190 [cytosol] -> docosanoyl-CoA [erm] + NADP(+) [erm]
   Genes: TSC13

3601. docosanoyl-CoA transport, cytoplasm-ER membrane (reversible) (r_3522_REV)
   docosanoyl-CoA [erm] -> docosanoyl-CoA [cytosol]

3602. fatty acyl-CoA transport via ABC system (C22:0) (r_2226)
   ATP [cytosol] + H2O [cytosol] + docosanoyl-CoA [cytosol] -> ADP [cytosol] + H+ [cytosol] + phosphate [cytosol] + docosanoyl-CoA [compartment p]
   Genes: PXA2 and PXA1

3603. docosanoyl-CoA transport, cytoplasm-ER membrane (r_3522)
   docosanoyl-CoA [cytosol] -> docosanoyl-CoA [erm]

3604. docosanoyl-CoA transport, lipid particle-cytoplasm (reversible) (r_3598_REV)
   docosanoyl-CoA [cytosol] -> docosanoyl-CoA [lp]

3605. docosanoyl-CoA transport, lipid particle-cytoplasm (r_3598)
   docosanoyl-CoA [lp] -> docosanoyl-CoA [cytosol]

3606. docosanoyl-CoA transport, cell envelope-cytoplasm (reversible) (r_3613_REV)
   docosanoyl-CoA [cytosol] -> docosanoyl-CoA [ce]

3607. docosanoyl-CoA transport, cell envelope-cytoplasm (r_3613)
   docosanoyl-CoA [ce] -> docosanoyl-CoA [cytosol]

3608. fatty-acid--CoA ligase (behenate), cell envelope (reversible) (No1) (r_2210_REVNo1)
   AMP [ce] + diphosphate [ce] + docosanoyl-CoA [ce] + 0.000792707 prot_P39002 [cytosol] -> ATP [ce] + coenzyme A [ce] + behenate [ce]
   Genes: FAA3

3609. fatty-acid--CoA ligase (behenate), cell envelope (No1) (r_2210No1)
   ATP [ce] + coenzyme A [ce] + behenate [ce] + 0.00957854 prot_P39002 [cytosol] -> AMP [ce] + diphosphate [ce] + docosanoyl-CoA [ce]
   Genes: FAA3

3610. B-hydroxyacyl-CoA dehydratase (trans-docos-2-enoyl-CoA) (reversible) (No1) (r_2172_REVNo1)
   H2O [erm] + trans-docos-2-enoyl-CoA [erm] + 2.95508e-10 prot_P40857 [cytosol] -> 3-hydroxydocosanoyl-CoA [erm]
   Genes: PHS1

3611. elongase II or III (3-oxodocosanoyl-CoA) (No2) (r_2158No2)
   0.000102881 prot_P40319 [cytosol] + pmet_r_2158 [erm] -> carbon dioxide [erm] + coenzyme A [erm] + 3-oxodocosanoyl-CoA [erm]
   Genes: ELO3

3612. elongase II or III (3-oxotetracosanoyl-CoA) (No1) (r_2159No1)
   0.000102881 prot_P25358 [cytosol] + pmet_r_2159 [erm] -> carbon dioxide [erm] + coenzyme A [erm] + 3-oxotetracosanoyl-CoA [erm]
   Genes: ELO2

3613. B-ketoacyl-CoA reductase (3-hydroxytetracosanoyl-CoA) (No1) (r_2166No1)
   H+ [erm] + 3-oxotetracosanoyl-CoA [erm] + NADPH [erm] + 2.36407e-06 prot_P38286 [cytosol] -> NADP(+) [erm] + 3-hydroxytetracosanoyl-CoA [erm]
   Genes: IFA38

3614. B-hydroxyacyl-CoA dehydratase (trans-tetracos-2-enoyl-CoA) (No1) (r_2173No1)
   3-hydroxytetracosanoyl-CoA [erm] + 2.95508e-10 prot_P40857 [cytosol] -> H2O [erm] + trans-tetracos-2-enoyl-CoA [erm]
   Genes: PHS1

3615. trans-2-enoyl-CoA reductase (n-C24:0CoA) (No1) (r_2180No1)
   H+ [erm] + NADPH [erm] + trans-tetracos-2-enoyl-CoA [erm] + 0.00645995 prot_Q99190 [cytosol] -> tetracosanoyl-CoA [erm] + NADP(+) [erm]
   Genes: TSC13

3616. B-hydroxyacyl-CoA dehydratase (trans-tetracos-2-enoyl-CoA) (reversible) (No1) (r_2173_REVNo1)
   H2O [erm] + trans-tetracos-2-enoyl-CoA [erm] + 2.95508e-10 prot_P40857 [cytosol] -> 3-hydroxytetracosanoyl-CoA [erm]
   Genes: PHS1

3617. elongase II or III (3-oxotetracosanoyl-CoA) (No2) (r_2159No2)
   0.000102881 prot_P40319 [cytosol] + pmet_r_2159 [erm] -> carbon dioxide [erm] + coenzyme A [erm] + 3-oxotetracosanoyl-CoA [erm]
   Genes: ELO3

3618. fatty-acid--CoA ligase (tetradecanoate), ER membrane (No1) (r_2195No1)
   pmet_r_2195 [erm] + 0.00957854 prot_P47912 [cytosol] -> myristoyl-CoA [erm] + AMP [erm] + diphosphate [erm]
   Genes: FAA4

3619. fatty-acid--CoA ligase (tetradecanoate), ER membrane (No2) (r_2195No2)
   0.00957854 prot_P30624 [cytosol] + pmet_r_2195 [erm] -> myristoyl-CoA [erm] + AMP [erm] + diphosphate [erm]
   Genes: FAA1

3620. fatty-acid--CoA ligase (hexadecanoate), ER membrane (No1) (r_2196No1)
   0.00957854 prot_P47912 [cytosol] + pmet_r_2196 [erm] -> palmitoyl-CoA [erm] + AMP [erm] + diphosphate [erm]
   Genes: FAA4

3621. fatty-acid--CoA ligase (hexadecanoate), ER membrane (No2) (r_2196No2)
   0.00957854 prot_P30624 [cytosol] + pmet_r_2196 [erm] -> palmitoyl-CoA [erm] + AMP [erm] + diphosphate [erm]
   Genes: FAA1

3622. fatty-acid--CoA ligase (hexadecenoate), ER membrane (No1) (r_2197No1)
   0.00957854 prot_P47912 [cytosol] + pmet_r_2197 [erm] -> palmitoleoyl-CoA(4-) [erm] + AMP [erm] + diphosphate [erm]
   Genes: FAA4

3623. fatty-acid--CoA ligase (hexadecenoate), ER membrane (No2) (r_2197No2)
   0.00957854 prot_P30624 [cytosol] + pmet_r_2197 [erm] -> palmitoleoyl-CoA(4-) [erm] + AMP [erm] + diphosphate [erm]
   Genes: FAA1

3624. fatty-acid--CoA ligase (octadecanoate), ER membrane (No1) (r_2198No1)
   0.00957854 prot_P47912 [cytosol] + pmet_r_2198 [erm] -> stearoyl-CoA [erm] + AMP [erm] + diphosphate [erm]
   Genes: FAA4

3625. fatty-acid--CoA ligase (octadecanoate), ER membrane (No2) (r_2198No2)
   0.00957854 prot_P30624 [cytosol] + pmet_r_2198 [erm] -> stearoyl-CoA [erm] + AMP [erm] + diphosphate [erm]
   Genes: FAA1

3626. fatty-acid--CoA ligase (octadecenoate), ER membrane (No1) (r_2199No1)
   0.00957854 prot_P47912 [cytosol] + pmet_r_2199 [erm] -> oleoyl-CoA [erm] + AMP [erm] + diphosphate [erm]
   Genes: FAA4

3627. fatty-acid--CoA ligase (octadecenoate), ER membrane (No2) (r_2199No2)
   0.00957854 prot_P30624 [cytosol] + pmet_r_2199 [erm] -> oleoyl-CoA [erm] + AMP [erm] + diphosphate [erm]
   Genes: FAA1

3628. fatty-acid--CoA ligase (tetradecanoate), lipid particle (No1) (r_2201No1)
   0.00957854 prot_P47912 [cytosol] + pmet_r_2201 [lp] -> diphosphate [lp] + AMP [lp] + myristoyl-CoA [lp]
   Genes: FAA4

3629. fatty-acid--CoA ligase (tetradecanoate), lipid particle (No2) (r_2201No2)
   0.00957854 prot_P30624 [cytosol] + pmet_r_2201 [lp] -> diphosphate [lp] + AMP [lp] + myristoyl-CoA [lp]
   Genes: FAA1

3630. fatty-acid--CoA ligase (hexadecanoate), lipid particle (No1) (r_2202No1)
   0.00957854 prot_P47912 [cytosol] + pmet_r_2202 [lp] -> diphosphate [lp] + AMP [lp] + palmitoyl-CoA [lp]
   Genes: FAA4

3631. fatty-acid--CoA ligase (hexadecanoate), lipid particle (No2) (r_2202No2)
   0.00957854 prot_P30624 [cytosol] + pmet_r_2202 [lp] -> diphosphate [lp] + AMP [lp] + palmitoyl-CoA [lp]
   Genes: FAA1

3632. fatty-acid--CoA ligase (hexadecenoate), lipid particle (No1) (r_2203No1)
   0.00957854 prot_P47912 [cytosol] + pmet_r_2203 [lp] -> diphosphate [lp] + AMP [lp] + palmitoleoyl-CoA(4-) [lp]
   Genes: FAA4

3633. fatty-acid--CoA ligase (hexadecenoate), lipid particle (No2) (r_2203No2)
   0.00957854 prot_P30624 [cytosol] + pmet_r_2203 [lp] -> diphosphate [lp] + AMP [lp] + palmitoleoyl-CoA(4-) [lp]
   Genes: FAA1

3634. fatty-acid--CoA ligase (octadecanoate), lipid particle (No1) (r_2204No1)
   0.00957854 prot_P47912 [cytosol] + pmet_r_2204 [lp] -> diphosphate [lp] + AMP [lp] + stearoyl-CoA [lp]
   Genes: FAA4

3635. fatty-acid--CoA ligase (octadecanoate), lipid particle (No2) (r_2204No2)
   0.00957854 prot_P30624 [cytosol] + pmet_r_2204 [lp] -> diphosphate [lp] + AMP [lp] + stearoyl-CoA [lp]
   Genes: FAA1

3636. fatty-acid--CoA ligase (octadecenoate), lipid particle (No1) (r_2205No1)
   0.00957854 prot_P47912 [cytosol] + pmet_r_2205 [lp] -> diphosphate [lp] + AMP [lp] + oleoyl-CoA [lp]
   Genes: FAA4

3637. fatty-acid--CoA ligase (octadecenoate), lipid particle (No2) (r_2205No2)
   0.00957854 prot_P30624 [cytosol] + pmet_r_2205 [lp] -> diphosphate [lp] + AMP [lp] + oleoyl-CoA [lp]
   Genes: FAA1

3638. glycerol-3-phosphate acyltransferase (16:0), ER membrane (No1) (r_2308No1)
   pmet_r_2308 [erm] + 0.0030259 prot_P32784 [cytosol] -> coenzyme A [erm] + 1-acyl-sn-glycerol 3-phosphate (16:0) [erm]
   Genes: SCT1

3639. glycerol-3-phosphate acyltransferase (16:0), ER membrane (No2) (r_2308No2)
   pmet_r_2308 [erm] + 0.0030259 prot_P36148 [cytosol] -> coenzyme A [erm] + 1-acyl-sn-glycerol 3-phosphate (16:0) [erm]
   Genes: GPT2

3640. glycerol-3-phosphate acyltransferase (16:1), ER membrane (No1) (r_2309No1)
   0.0030259 prot_P32784 [cytosol] + pmet_r_2309 [erm] -> coenzyme A [erm] + 1-acyl-sn-glycerol 3-phosphate (16:1) [erm]
   Genes: SCT1

3641. glycerol-3-phosphate acyltransferase (16:1), ER membrane (No2) (r_2309No2)
   0.0030259 prot_P36148 [cytosol] + pmet_r_2309 [erm] -> coenzyme A [erm] + 1-acyl-sn-glycerol 3-phosphate (16:1) [erm]
   Genes: GPT2

3642. dihydroxyacetone phosphate acyltransferase (16:0), ER membrane (No1) (r_2312No1)
   0.0030259 prot_P32784 [cytosol] + pmet_r_2312 [erm] -> coenzyme A [erm] + acylglycerone phosphate (16:0) [erm]
   Genes: SCT1

3643. acyl dhap reductase (16:0), ER membrane (No1) (r_2324No1)
   H+ [erm] + NADPH [erm] + acylglycerone phosphate (16:0) [erm] + 0.128512 prot_P40471 [cytosol] -> NADP(+) [erm] + 1-acyl-sn-glycerol 3-phosphate (16:0) [erm]
   Genes: AYR1

3644. dihydroxyacetone phosphate acyltransferase (16:0), ER membrane (No2) (r_2312No2)
   0.0030259 prot_P36148 [cytosol] + pmet_r_2312 [erm] -> coenzyme A [erm] + acylglycerone phosphate (16:0) [erm]
   Genes: GPT2

3645. dihydroxyacetone phosphate acyltransferase (16:1), ER membrane (No1) (r_2313No1)
   0.0030259 prot_P32784 [cytosol] + pmet_r_2313 [erm] -> coenzyme A [erm] + acylglycerone phosphate (16:1) [erm]
   Genes: SCT1

3646. acyl dhap reductase (16:1), ER membrane (No1) (r_2325No1)
   H+ [erm] + NADPH [erm] + acylglycerone phosphate (16:1) [erm] + 0.128512 prot_P40471 [cytosol] -> NADP(+) [erm] + 1-acyl-sn-glycerol 3-phosphate (16:1) [erm]
   Genes: AYR1

3647. dihydroxyacetone phosphate acyltransferase (16:1), ER membrane (No2) (r_2313No2)
   0.0030259 prot_P36148 [cytosol] + pmet_r_2313 [erm] -> coenzyme A [erm] + acylglycerone phosphate (16:1) [erm]
   Genes: GPT2

3648. 1-acyl-sn-glycerol-3-phosphate acyltransferase (1-16:0, 2-18:1), ER membrane (No1) (r_2333No1)
   pmet_r_2333 [erm] + 0.0037037 prot_P33333 [cytosol] -> coenzyme A [erm] + phosphatidate (1-16:0, 2-18:1) [erm]
   Genes: SLC1

3649. 1-acyl-sn-glycerol-3-phosphate acyltransferase (1-16:0, 2-18:1), ER membrane (No2) (r_2333No2)
   8.23045e-06 prot_Q08548 [cytosol] + pmet_r_2333 [erm] -> coenzyme A [erm] + phosphatidate (1-16:0, 2-18:1) [erm]
   Genes: ALE1

3650. 1-acyl-sn-glycerol-3-phosphate acyltransferase (1-16:1, 2-18:1), ER membrane (No1) (r_2335No1)
   0.0037037 prot_P33333 [cytosol] + pmet_r_2335 [erm] -> coenzyme A [erm] + phosphatidate (1-16:1, 2-18:1) [erm]
   Genes: SLC1

3651. 1-acyl-sn-glycerol-3-phosphate acyltransferase (1-16:1, 2-18:1), ER membrane (No2) (r_2335No2)
   8.23045e-06 prot_Q08548 [cytosol] + pmet_r_2335 [erm] -> coenzyme A [erm] + phosphatidate (1-16:1, 2-18:1) [erm]
   Genes: ALE1

3652. 1-acyl-sn-glycerol-3-phosphate acyltransferase (1-18:0, 2-18:1), ER membrane (No1) (r_2337No1)
   0.0037037 prot_P33333 [cytosol] + pmet_r_2337 [erm] -> coenzyme A [erm] + phosphatidate (1-18:0, 2-18:1) [erm]
   Genes: SLC1

3653. 1-acyl-sn-glycerol-3-phosphate acyltransferase (1-18:0, 2-18:1), ER membrane (No2) (r_2337No2)
   8.23045e-06 prot_Q08548 [cytosol] + pmet_r_2337 [erm] -> coenzyme A [erm] + phosphatidate (1-18:0, 2-18:1) [erm]
   Genes: ALE1

3654. 1-acyl-sn-glycerol-3-phosphate acyltransferase (1-18:1, 2-18:1), ER membrane (No1) (r_2339No1)
   0.0037037 prot_P33333 [cytosol] + pmet_r_2339 [erm] -> coenzyme A [erm] + phosphatidate (1-18:1, 2-18:1) [erm]
   Genes: SLC1

3655. 1-acyl-sn-glycerol-3-phosphate acyltransferase (1-18:1, 2-18:1), ER membrane (No2) (r_2339No2)
   8.23045e-06 prot_Q08548 [cytosol] + pmet_r_2339 [erm] -> coenzyme A [erm] + phosphatidate (1-18:1, 2-18:1) [erm]
   Genes: ALE1

3656. 1-acyl-sn-glycerol-3-phosphate acyltransferase (1-16:0, 2-18:1), lipid particle (No1) (r_2340No1)
   0.0037037 prot_P33333 [cytosol] + pmet_r_2340 [lp] -> coenzyme A [lp] + phosphatidate (1-16:0, 2-18:1) [lp]
   Genes: SLC1

3657. 1-acyl-sn-glycerol-3-phosphate acyltransferase (1-16:0, 2-18:1), lipid particle (No2) (r_2340No2)
   pmet_r_2340 [lp] + 2.25836e-05 prot_P36165 [cytosol] -> coenzyme A [lp] + phosphatidate (1-16:0, 2-18:1) [lp]
   Genes: TGL4

3658. 1-acyl-sn-glycerol-3-phosphate acyltransferase (1-16:0, 2-18:1), lipid particle (No3) (r_2340No3)
   pmet_r_2340 [lp] + 2.25836e-05 prot_Q12043 [cytosol] -> coenzyme A [lp] + phosphatidate (1-16:0, 2-18:1) [lp]
   Genes: TGL5

3659. 1-acyl-sn-glycerol-3-phosphate acyltransferase (1-16:1, 2-18:1), lipid particle (No1) (r_2341No1)
   0.0037037 prot_P33333 [cytosol] + pmet_r_2341 [lp] -> coenzyme A [lp] + phosphatidate (1-16:1, 2-18:1) [lp]
   Genes: SLC1

3660. 1-acyl-sn-glycerol-3-phosphate acyltransferase (1-16:1, 2-18:1), lipid particle (No2) (r_2341No2)
   2.25836e-05 prot_P36165 [cytosol] + pmet_r_2341 [lp] -> coenzyme A [lp] + phosphatidate (1-16:1, 2-18:1) [lp]
   Genes: TGL4

3661. 1-acyl-sn-glycerol-3-phosphate acyltransferase (1-16:1, 2-18:1), lipid particle (No3) (r_2341No3)
   2.25836e-05 prot_Q12043 [cytosol] + pmet_r_2341 [lp] -> coenzyme A [lp] + phosphatidate (1-16:1, 2-18:1) [lp]
   Genes: TGL5

3662. 1-acyl-sn-glycerol-3-phosphate acyltransferase (1-18:0, 2-18:1), lipid particle (No1) (r_2342No1)
   0.0037037 prot_P33333 [cytosol] + pmet_r_2342 [lp] -> coenzyme A [lp] + phosphatidate (1-18:0, 2-18:1) [lp]
   Genes: SLC1

3663. 1-acyl-sn-glycerol-3-phosphate acyltransferase (1-18:0, 2-18:1), lipid particle (No2) (r_2342No2)
   2.25836e-05 prot_P36165 [cytosol] + pmet_r_2342 [lp] -> coenzyme A [lp] + phosphatidate (1-18:0, 2-18:1) [lp]
   Genes: TGL4

3664. 1-acyl-sn-glycerol-3-phosphate acyltransferase (1-18:0, 2-18:1), lipid particle (No3) (r_2342No3)
   2.25836e-05 prot_Q12043 [cytosol] + pmet_r_2342 [lp] -> coenzyme A [lp] + phosphatidate (1-18:0, 2-18:1) [lp]
   Genes: TGL5

3665. 1-acyl-sn-glycerol-3-phosphate acyltransferase (1-18:1, 2-18:1), lipid particle (No1) (r_2343No1)
   0.0037037 prot_P33333 [cytosol] + pmet_r_2343 [lp] -> coenzyme A [lp] + phosphatidate (1-18:1, 2-18:1) [lp]
   Genes: SLC1

3666. 1-acyl-sn-glycerol-3-phosphate acyltransferase (1-18:1, 2-18:1), lipid particle (No2) (r_2343No2)
   2.25836e-05 prot_P36165 [cytosol] + pmet_r_2343 [lp] -> coenzyme A [lp] + phosphatidate (1-18:1, 2-18:1) [lp]
   Genes: TGL4

3667. 1-acyl-sn-glycerol-3-phosphate acyltransferase (1-18:1, 2-18:1), lipid particle (No3) (r_2343No3)
   2.25836e-05 prot_Q12043 [cytosol] + pmet_r_2343 [lp] -> coenzyme A [lp] + phosphatidate (1-18:1, 2-18:1) [lp]
   Genes: TGL5

3668. diacylglycerol acyltransferase (1-16:0, 2-16:1, 3-16:0), ER membrane (No1) (r_2368No1)
   2.68998e-08 prot_P25628 [cytosol] + pmet_r_2368 [erm] -> coenzyme A [erm] + triglyceride (1-16:0, 2-16:1, 3-16:0) [erm]
   Genes: ARE1

3669. diacylglycerol acyltransferase (1-16:0, 2-16:1, 3-16:0), ER membrane (No2) (r_2368No2)
   2.68998e-08 prot_P53629 [cytosol] + pmet_r_2368 [erm] -> coenzyme A [erm] + triglyceride (1-16:0, 2-16:1, 3-16:0) [erm]
   Genes: ARE2

3670. diacylglycerol acyltransferase (1-16:0, 2-16:1, 3-16:0), ER membrane (No3) (r_2368No3)
   pmet_r_2368 [erm] + 0.000301932 prot_Q08650 [cytosol] -> coenzyme A [erm] + triglyceride (1-16:0, 2-16:1, 3-16:0) [erm]
   Genes: DGA1

3671. diacylglycerol acyltransferase (1-16:0, 2-18:1, 3-16:0), ER membrane (No1) (r_2369No1)
   2.68998e-08 prot_P25628 [cytosol] + pmet_r_2369 [erm] -> coenzyme A [erm] + triglyceride (1-16:0, 2-18:1, 3-16:0) [erm]
   Genes: ARE1

3672. diacylglycerol acyltransferase (1-16:0, 2-18:1, 3-16:0), ER membrane (No2) (r_2369No2)
   2.68998e-08 prot_P53629 [cytosol] + pmet_r_2369 [erm] -> coenzyme A [erm] + triglyceride (1-16:0, 2-18:1, 3-16:0) [erm]
   Genes: ARE2

3673. diacylglycerol acyltransferase (1-16:0, 2-18:1, 3-16:0), ER membrane (No3) (r_2369No3)
   0.000301932 prot_Q08650 [cytosol] + pmet_r_2369 [erm] -> coenzyme A [erm] + triglyceride (1-16:0, 2-18:1, 3-16:0) [erm]
   Genes: DGA1

3674. diacylglycerol acyltransferase (1-16:1, 2-16:1, 3-16:0), ER membrane (No1) (r_2370No1)
   2.68998e-08 prot_P25628 [cytosol] + pmet_r_2370 [erm] -> coenzyme A [erm] + triglyceride (1-16:1, 2-16:1, 3-16:0) [erm]
   Genes: ARE1

3675. diacylglycerol acyltransferase (1-16:1, 2-16:1, 3-16:0), ER membrane (No2) (r_2370No2)
   2.68998e-08 prot_P53629 [cytosol] + pmet_r_2370 [erm] -> coenzyme A [erm] + triglyceride (1-16:1, 2-16:1, 3-16:0) [erm]
   Genes: ARE2

3676. diacylglycerol acyltransferase (1-16:1, 2-16:1, 3-16:0), ER membrane (No3) (r_2370No3)
   0.000301932 prot_Q08650 [cytosol] + pmet_r_2370 [erm] -> coenzyme A [erm] + triglyceride (1-16:1, 2-16:1, 3-16:0) [erm]
   Genes: DGA1

3677. diacylglycerol acyltransferase (1-16:1, 2-18:1, 3-16:0), ER membrane (No1) (r_2371No1)
   2.68998e-08 prot_P25628 [cytosol] + pmet_r_2371 [erm] -> coenzyme A [erm] + triglyceride (1-16:1, 2-18:1, 3-16:0) [erm]
   Genes: ARE1

3678. diacylglycerol acyltransferase (1-16:1, 2-18:1, 3-16:0), ER membrane (No2) (r_2371No2)
   2.68998e-08 prot_P53629 [cytosol] + pmet_r_2371 [erm] -> coenzyme A [erm] + triglyceride (1-16:1, 2-18:1, 3-16:0) [erm]
   Genes: ARE2

3679. diacylglycerol acyltransferase (1-16:1, 2-18:1, 3-16:0), ER membrane (No3) (r_2371No3)
   0.000301932 prot_Q08650 [cytosol] + pmet_r_2371 [erm] -> coenzyme A [erm] + triglyceride (1-16:1, 2-18:1, 3-16:0) [erm]
   Genes: DGA1

3680. diacylglycerol acyltransferase (1-18:0, 2-16:1, 3-16:0), ER membrane (No1) (r_2372No1)
   2.68998e-08 prot_P25628 [cytosol] + pmet_r_2372 [erm] -> coenzyme A [erm] + triglyceride (1-18:0, 2-16:1, 3-16:0) [erm]
   Genes: ARE1

3681. diacylglycerol acyltransferase (1-18:0, 2-16:1, 3-16:0), ER membrane (No2) (r_2372No2)
   2.68998e-08 prot_P53629 [cytosol] + pmet_r_2372 [erm] -> coenzyme A [erm] + triglyceride (1-18:0, 2-16:1, 3-16:0) [erm]
   Genes: ARE2

3682. diacylglycerol acyltransferase (1-18:0, 2-16:1, 3-16:0), ER membrane (No3) (r_2372No3)
   0.000301932 prot_Q08650 [cytosol] + pmet_r_2372 [erm] -> coenzyme A [erm] + triglyceride (1-18:0, 2-16:1, 3-16:0) [erm]
   Genes: DGA1

3683. diacylglycerol acyltransferase (1-18:0, 2-18:1, 3-16:0), ER membrane (No1) (r_2373No1)
   2.68998e-08 prot_P25628 [cytosol] + pmet_r_2373 [erm] -> coenzyme A [erm] + triglyceride (1-18:0, 2-18:1, 3-16:0) [erm]
   Genes: ARE1

3684. diacylglycerol acyltransferase (1-18:0, 2-18:1, 3-16:0), ER membrane (No2) (r_2373No2)
   2.68998e-08 prot_P53629 [cytosol] + pmet_r_2373 [erm] -> coenzyme A [erm] + triglyceride (1-18:0, 2-18:1, 3-16:0) [erm]
   Genes: ARE2

3685. diacylglycerol acyltransferase (1-18:0, 2-18:1, 3-16:0), ER membrane (No3) (r_2373No3)
   0.000301932 prot_Q08650 [cytosol] + pmet_r_2373 [erm] -> coenzyme A [erm] + triglyceride (1-18:0, 2-18:1, 3-16:0) [erm]
   Genes: DGA1

3686. diacylglycerol acyltransferase (1-18:1, 2-16:1, 3-16:0), ER membrane (No1) (r_2374No1)
   2.68998e-08 prot_P25628 [cytosol] + pmet_r_2374 [erm] -> coenzyme A [erm] + triglyceride (1-18:1, 2-16:1, 3-16:0) [erm]
   Genes: ARE1

3687. diacylglycerol acyltransferase (1-18:1, 2-16:1, 3-16:0), ER membrane (No2) (r_2374No2)
   2.68998e-08 prot_P53629 [cytosol] + pmet_r_2374 [erm] -> coenzyme A [erm] + triglyceride (1-18:1, 2-16:1, 3-16:0) [erm]
   Genes: ARE2

3688. diacylglycerol acyltransferase (1-18:1, 2-16:1, 3-16:0), ER membrane (No3) (r_2374No3)
   0.000301932 prot_Q08650 [cytosol] + pmet_r_2374 [erm] -> coenzyme A [erm] + triglyceride (1-18:1, 2-16:1, 3-16:0) [erm]
   Genes: DGA1

3689. diacylglycerol acyltransferase (1-18:1, 2-18:1, 3-16:0), ER membrane (No1) (r_2375No1)
   2.68998e-08 prot_P25628 [cytosol] + pmet_r_2375 [erm] -> coenzyme A [erm] + triglyceride (1-18:1, 2-18:1, 3-16:0) [erm]
   Genes: ARE1

3690. diacylglycerol acyltransferase (1-18:1, 2-18:1, 3-16:0), ER membrane (No2) (r_2375No2)
   2.68998e-08 prot_P53629 [cytosol] + pmet_r_2375 [erm] -> coenzyme A [erm] + triglyceride (1-18:1, 2-18:1, 3-16:0) [erm]
   Genes: ARE2

3691. diacylglycerol acyltransferase (1-18:1, 2-18:1, 3-16:0), ER membrane (No3) (r_2375No3)
   0.000301932 prot_Q08650 [cytosol] + pmet_r_2375 [erm] -> coenzyme A [erm] + triglyceride (1-18:1, 2-18:1, 3-16:0) [erm]
   Genes: DGA1

3692. diacylglycerol acyltransferase (1-16:0, 2-16:1, 3-16:1), ER membrane (No1) (r_2376No1)
   2.68998e-08 prot_P25628 [cytosol] + pmet_r_2376 [erm] -> coenzyme A [erm] + triglyceride (1-16:0, 2-16:1, 3-16:1) [erm]
   Genes: ARE1

3693. diacylglycerol acyltransferase (1-16:0, 2-16:1, 3-16:1), ER membrane (No2) (r_2376No2)
   2.68998e-08 prot_P53629 [cytosol] + pmet_r_2376 [erm] -> coenzyme A [erm] + triglyceride (1-16:0, 2-16:1, 3-16:1) [erm]
   Genes: ARE2

3694. diacylglycerol acyltransferase (1-16:0, 2-16:1, 3-16:1), ER membrane (No3) (r_2376No3)
   0.000301932 prot_Q08650 [cytosol] + pmet_r_2376 [erm] -> coenzyme A [erm] + triglyceride (1-16:0, 2-16:1, 3-16:1) [erm]
   Genes: DGA1

3695. diacylglycerol acyltransferase (1-16:0, 2-18:1, 3-16:1), ER membrane (No1) (r_2377No1)
   2.68998e-08 prot_P25628 [cytosol] + pmet_r_2377 [erm] -> coenzyme A [erm] + triglyceride (1-16:0, 2-18:1, 3-16:1) [erm]
   Genes: ARE1

3696. diacylglycerol acyltransferase (1-16:0, 2-18:1, 3-16:1), ER membrane (No2) (r_2377No2)
   2.68998e-08 prot_P53629 [cytosol] + pmet_r_2377 [erm] -> coenzyme A [erm] + triglyceride (1-16:0, 2-18:1, 3-16:1) [erm]
   Genes: ARE2

3697. diacylglycerol acyltransferase (1-16:0, 2-18:1, 3-16:1), ER membrane (No3) (r_2377No3)
   0.000301932 prot_Q08650 [cytosol] + pmet_r_2377 [erm] -> coenzyme A [erm] + triglyceride (1-16:0, 2-18:1, 3-16:1) [erm]
   Genes: DGA1

3698. diacylglycerol acyltransferase (1-16:1, 2-16:1, 3-16:1), ER membrane (No1) (r_2378No1)
   2.68998e-08 prot_P25628 [cytosol] + pmet_r_2378 [erm] -> coenzyme A [erm] + triglyceride (1-16:1, 2-16:1, 3-16:1) [erm]
   Genes: ARE1

3699. diacylglycerol acyltransferase (1-16:1, 2-16:1, 3-16:1), ER membrane (No2) (r_2378No2)
   2.68998e-08 prot_P53629 [cytosol] + pmet_r_2378 [erm] -> coenzyme A [erm] + triglyceride (1-16:1, 2-16:1, 3-16:1) [erm]
   Genes: ARE2

3700. diacylglycerol acyltransferase (1-16:1, 2-16:1, 3-16:1), ER membrane (No3) (r_2378No3)
   0.000301932 prot_Q08650 [cytosol] + pmet_r_2378 [erm] -> coenzyme A [erm] + triglyceride (1-16:1, 2-16:1, 3-16:1) [erm]
   Genes: DGA1

3701. diacylglycerol acyltransferase (1-16:1, 2-18:1, 3-16:1), ER membrane (No1) (r_2379No1)
   2.68998e-08 prot_P25628 [cytosol] + pmet_r_2379 [erm] -> coenzyme A [erm] + triglyceride (1-16:1, 2-18:1, 3-16:1) [erm]
   Genes: ARE1

3702. diacylglycerol acyltransferase (1-16:1, 2-18:1, 3-16:1), ER membrane (No2) (r_2379No2)
   2.68998e-08 prot_P53629 [cytosol] + pmet_r_2379 [erm] -> coenzyme A [erm] + triglyceride (1-16:1, 2-18:1, 3-16:1) [erm]
   Genes: ARE2

3703. diacylglycerol acyltransferase (1-16:1, 2-18:1, 3-16:1), ER membrane (No3) (r_2379No3)
   0.000301932 prot_Q08650 [cytosol] + pmet_r_2379 [erm] -> coenzyme A [erm] + triglyceride (1-16:1, 2-18:1, 3-16:1) [erm]
   Genes: DGA1

3704. diacylglycerol acyltransferase (1-18:0, 2-16:1, 3-16:1), ER membrane (No1) (r_2380No1)
   2.68998e-08 prot_P25628 [cytosol] + pmet_r_2380 [erm] -> coenzyme A [erm] + triglyceride (1-18:0, 2-16:1, 3-16:1) [erm]
   Genes: ARE1

3705. diacylglycerol acyltransferase (1-18:0, 2-16:1, 3-16:1), ER membrane (No2) (r_2380No2)
   2.68998e-08 prot_P53629 [cytosol] + pmet_r_2380 [erm] -> coenzyme A [erm] + triglyceride (1-18:0, 2-16:1, 3-16:1) [erm]
   Genes: ARE2

3706. diacylglycerol acyltransferase (1-18:0, 2-16:1, 3-16:1), ER membrane (No3) (r_2380No3)
   0.000301932 prot_Q08650 [cytosol] + pmet_r_2380 [erm] -> coenzyme A [erm] + triglyceride (1-18:0, 2-16:1, 3-16:1) [erm]
   Genes: DGA1

3707. diacylglycerol acyltransferase (1-18:0, 2-18:1, 3-16:1), ER membrane (No1) (r_2381No1)
   2.68998e-08 prot_P25628 [cytosol] + pmet_r_2381 [erm] -> coenzyme A [erm] + triglyceride (1-18:0, 2-18:1, 3-16:1) [erm]
   Genes: ARE1

3708. diacylglycerol acyltransferase (1-18:0, 2-18:1, 3-16:1), ER membrane (No2) (r_2381No2)
   2.68998e-08 prot_P53629 [cytosol] + pmet_r_2381 [erm] -> coenzyme A [erm] + triglyceride (1-18:0, 2-18:1, 3-16:1) [erm]
   Genes: ARE2

3709. diacylglycerol acyltransferase (1-18:0, 2-18:1, 3-16:1), ER membrane (No3) (r_2381No3)
   0.000301932 prot_Q08650 [cytosol] + pmet_r_2381 [erm] -> coenzyme A [erm] + triglyceride (1-18:0, 2-18:1, 3-16:1) [erm]
   Genes: DGA1

3710. diacylglycerol acyltransferase (1-18:1, 2-16:1, 3-16:1), ER membrane (No1) (r_2382No1)
   2.68998e-08 prot_P25628 [cytosol] + pmet_r_2382 [erm] -> coenzyme A [erm] + triglyceride (1-18:1, 2-16:1, 3-16:1) [erm]
   Genes: ARE1

3711. diacylglycerol acyltransferase (1-18:1, 2-16:1, 3-16:1), ER membrane (No2) (r_2382No2)
   2.68998e-08 prot_P53629 [cytosol] + pmet_r_2382 [erm] -> coenzyme A [erm] + triglyceride (1-18:1, 2-16:1, 3-16:1) [erm]
   Genes: ARE2

3712. diacylglycerol acyltransferase (1-18:1, 2-16:1, 3-16:1), ER membrane (No3) (r_2382No3)
   0.000301932 prot_Q08650 [cytosol] + pmet_r_2382 [erm] -> coenzyme A [erm] + triglyceride (1-18:1, 2-16:1, 3-16:1) [erm]
   Genes: DGA1

3713. diacylglycerol acyltransferase (1-18:1, 2-18:1, 3-16:1), ER membrane (No1) (r_2383No1)
   2.68998e-08 prot_P25628 [cytosol] + pmet_r_2383 [erm] -> coenzyme A [erm] + triglyceride (1-18:1, 2-18:1, 3-16:1) [erm]
   Genes: ARE1

3714. diacylglycerol acyltransferase (1-18:1, 2-18:1, 3-16:1), ER membrane (No2) (r_2383No2)
   2.68998e-08 prot_P53629 [cytosol] + pmet_r_2383 [erm] -> coenzyme A [erm] + triglyceride (1-18:1, 2-18:1, 3-16:1) [erm]
   Genes: ARE2

3715. diacylglycerol acyltransferase (1-18:1, 2-18:1, 3-16:1), ER membrane (No3) (r_2383No3)
   0.000301932 prot_Q08650 [cytosol] + pmet_r_2383 [erm] -> coenzyme A [erm] + triglyceride (1-18:1, 2-18:1, 3-16:1) [erm]
   Genes: DGA1

3716. diacylglycerol acyltransferase (1-16:0, 2-16:1, 3-18:0), ER membrane (No1) (r_2384No1)
   2.68998e-08 prot_P25628 [cytosol] + pmet_r_2384 [erm] -> coenzyme A [erm] + triglyceride (1-16:0, 2-16:1, 3-18:0) [erm]
   Genes: ARE1

3717. diacylglycerol acyltransferase (1-16:0, 2-16:1, 3-18:0), ER membrane (No2) (r_2384No2)
   2.68998e-08 prot_P53629 [cytosol] + pmet_r_2384 [erm] -> coenzyme A [erm] + triglyceride (1-16:0, 2-16:1, 3-18:0) [erm]
   Genes: ARE2

3718. diacylglycerol acyltransferase (1-16:0, 2-16:1, 3-18:0), ER membrane (No3) (r_2384No3)
   0.000301932 prot_Q08650 [cytosol] + pmet_r_2384 [erm] -> coenzyme A [erm] + triglyceride (1-16:0, 2-16:1, 3-18:0) [erm]
   Genes: DGA1

3719. diacylglycerol acyltransferase (1-16:0, 2-18:1, 3-18:0), ER membrane (No1) (r_2385No1)
   2.68998e-08 prot_P25628 [cytosol] + pmet_r_2385 [erm] -> coenzyme A [erm] + triglyceride (1-16:0, 2-18:1, 3-18:0) [erm]
   Genes: ARE1

3720. diacylglycerol acyltransferase (1-16:0, 2-18:1, 3-18:0), ER membrane (No2) (r_2385No2)
   2.68998e-08 prot_P53629 [cytosol] + pmet_r_2385 [erm] -> coenzyme A [erm] + triglyceride (1-16:0, 2-18:1, 3-18:0) [erm]
   Genes: ARE2

3721. diacylglycerol acyltransferase (1-16:0, 2-18:1, 3-18:0), ER membrane (No3) (r_2385No3)
   0.000301932 prot_Q08650 [cytosol] + pmet_r_2385 [erm] -> coenzyme A [erm] + triglyceride (1-16:0, 2-18:1, 3-18:0) [erm]
   Genes: DGA1

3722. diacylglycerol acyltransferase (1-16:1, 2-16:1, 3-18:0), ER membrane (No1) (r_2386No1)
   2.68998e-08 prot_P25628 [cytosol] + pmet_r_2386 [erm] -> coenzyme A [erm] + triglyceride (1-16:1, 2-16:1, 3-18:0) [erm]
   Genes: ARE1

3723. diacylglycerol acyltransferase (1-16:1, 2-16:1, 3-18:0), ER membrane (No2) (r_2386No2)
   2.68998e-08 prot_P53629 [cytosol] + pmet_r_2386 [erm] -> coenzyme A [erm] + triglyceride (1-16:1, 2-16:1, 3-18:0) [erm]
   Genes: ARE2

3724. diacylglycerol acyltransferase (1-16:1, 2-16:1, 3-18:0), ER membrane (No3) (r_2386No3)
   0.000301932 prot_Q08650 [cytosol] + pmet_r_2386 [erm] -> coenzyme A [erm] + triglyceride (1-16:1, 2-16:1, 3-18:0) [erm]
   Genes: DGA1

3725. diacylglycerol acyltransferase (1-16:1, 2-18:1, 3-18:0), ER membrane (No1) (r_2387No1)
   2.68998e-08 prot_P25628 [cytosol] + pmet_r_2387 [erm] -> coenzyme A [erm] + triglyceride (1-16:1, 2-18:1, 3-18:0) [erm]
   Genes: ARE1

3726. diacylglycerol acyltransferase (1-16:1, 2-18:1, 3-18:0), ER membrane (No2) (r_2387No2)
   2.68998e-08 prot_P53629 [cytosol] + pmet_r_2387 [erm] -> coenzyme A [erm] + triglyceride (1-16:1, 2-18:1, 3-18:0) [erm]
   Genes: ARE2

3727. diacylglycerol acyltransferase (1-16:1, 2-18:1, 3-18:0), ER membrane (No3) (r_2387No3)
   0.000301932 prot_Q08650 [cytosol] + pmet_r_2387 [erm] -> coenzyme A [erm] + triglyceride (1-16:1, 2-18:1, 3-18:0) [erm]
   Genes: DGA1